One subsystem of SRR22360822_bin.23 (ParkinsonLab/Chicken_microbiome), a genome-scale metabolic model of an organism or community that the file does not name: 4 reactions and 3 genes.

1. 2-alpha-D-glucosyl-D-glucose:phosphate beta-D-glucosyltransferase, EC 2.4.1.230
   Phosphate + 2-alpha-D-Glucosyl-D-glucose → D-Glucose + beta-D-Glucose 1-phosphate  (cytosol)
   Genes: k141_185730_16485_18581 or k141_7212_13701_11539 or k141_7212_18051_15862

2. beta-D-Glucose 1-phosphate 1,6-phosphomutase, EC 5.4.2.6
   beta-D-Glucose 1-phosphate ⇌ beta-D-Glucose 6-phosphate  (cytosol)

3. 2-alpha-D-glucosyl-D-glucose:phosphate beta-D-glucosyltransferase, EC 2.4.1.230
   Phosphate + 2-alpha-D-Glucosyl-D-glucose → beta-D-Glucose + beta-D-Glucose 1-phosphate  (cytosol)
   Genes: k141_185730_16485_18581 or k141_7212_13701_11539 or k141_7212_18051_15862

4. 2-alpha-D-glucosyl-D-glucose:phosphate beta-D-glucosyltransferase, EC 2.4.1.230
   Phosphate + 2-alpha-D-Glucosyl-D-glucose → beta-D-Glucose 1-phosphate + ALPHA-D-GLUCOSE  (cytosol)
   Genes: k141_185730_16485_18581 or k141_7212_13701_11539 or k141_7212_18051_15862

Genes: k141_185730_16485_18581, k141_7212_13701_11539, k141_7212_18051_15862

Subsystem: kojibiose degradation